One subsystem of AUG15_reduced_model_CF_ZeLa_P8_Bio145 (LewisLabUCSD/iCHO3K), a genome-scale metabolic model of an organism or community that the file does not name: 4 reactions.

- tetradecanoyl-coa (n-c14:0coa) [cytosol] -> 0.125 coenzyme a [mitochondrion] + 0.875 R group 1 Coenzyme A [cytosol]. R group artificial flux, no gene assigned.
- 0.375 coenzyme a [mitochondrion] + 2 proton [mitochondrion] + 2 nicotinamide adenine dinucleotide phosphate - reduced [mitochondrion] + 3 flavin adenine dinucleotide reduced [mitochondrion] + clupanodonyl coa [cytosol] -> 2 nicotinamide adenine dinucleotide phosphate [mitochondrion] + 3 flavin adenine dinucleotide oxidized [mitochondrion] + 1.375 r group 2 coenzyme a [cytosol]. R group artificial flux, no gene assigned.
- rtotal3coa c <-> palmitoyl-coa (n-c16:0coa) in the cytosol. R group to palmitate conversion, no gene assigned.
- rtotal3coa c <-> palmitoyl-coa (n-c16:0coa) in the mitochondrion. R group to palmitate conversion, no gene assigned.

Subsystem: R GROUP SYNTHESIS